Lipopolysaccharide biosynthesis in Megasphaera elsdenii DSM 20460
Subsystem of Path2Models BMID000000140722, a genome-scale metabolic model of Megasphaera elsdenii DSM 20460. It holds 18 reactions and 15 genes.
The model assigns no subsystems; reactions are grouped by the KEGG pathway of their KEGG reaction, so a group may be only a fragment of its pathway. Arrows are two-way because the pipeline did not curate directions.

1. D-glycero-beta-D-manno-heptose-7-phosphate aldose-ketose-isomerase (MNXR4759_i), EC 5.3.1.28
   sedoheptulose 7-phosphate(2-) <=> D-glycero-beta-D-manno-heptose 7-phosphate  (intracellular)
   Genes: MELS_0706

2. ATP:D-glycero-beta-D-manno-heptose 7-phosphate 1-phosphotransferase (MNXR2785_i), EC 2.7.1.167
   H(+) + D-glycero-beta-D-manno-heptose 1,7-bisphosphate + ADP <=> D-glycero-beta-D-manno-heptose 7-phosphate + ATP  (intracellular)
   Genes: MELS_1173

3. D-glycero-beta-D-manno-heptose 1,7-bisphosphate 7-phosphohydrolase (MNXR2786_i), EC 3.1.3.82
   D-glycero-beta-D-manno-heptose 1,7-bisphosphate + H2O <=> D-glycero-beta-D-manno-heptose 1-phosphate + phosphate  (intracellular)
   Genes: MELS_1175

4. ATP:D-glycero-beta-D-manno-heptose 1-phosphate adenylyltransferase (MNXR55602_i), EC 2.7.7.70
   H(+) + D-glycero-beta-D-manno-heptose 1-phosphate + ATP <=> diphosphate(3-) + ADP-D-glycero-D-manno-heptose(2-)  (intracellular)
   Genes: MELS_1173

5. ADP-D-glycero-D-manno-heptose 6-epimerase (MNXR55011_i), EC 5.1.3.20
   ADP-D-glycero-D-manno-heptose(2-) <=> ADP-L-glycero-beta-D-manno-heptose  (intracellular)
   Genes: MELS_1174

6. CTP:3-deoxy-D-manno-octulosonate cytidylyltransferase (MNXR3174_i), EC 2.7.7.38
   H(+) + diphosphate(3-) + CMP-3-deoxy-D-manno-octulosonate <=> CTP(3-) + 3-deoxy-D-manno-octulosonate  (intracellular)
   Genes: MELS_0087

7. 3-Deoxy-D-manno-octulosonate-8-phosphate 8-phosphohydrolase (MNXR3175_i), EC 3.1.3.45
   phosphate + 3-deoxy-D-manno-octulosonate <=> 8-phosphonato-3-deoxy-D-manno-oct-2-ulosonate(3-) + H2O  (intracellular)
   Genes: MELS_0084

8. phosphoenolpyruvate:D-arabinose-5-phosphate C-(1-carboxyvinyl)transferase (phosphate-hydrolysing, 2-carboxy-2-oxoethyl-forming) (MNXR3176_i), EC 2.5.1.55, 4.1.2.16
   D-arabinose 5-phosphate + H2O + phosphoenolpyruvate <=> 8-phosphonato-3-deoxy-D-manno-oct-2-ulosonate(3-) + phosphate  (intracellular)
   Genes: MELS_0086

9. R05146 (MNXR37169_i), EC 2.3.1.-
   (KDO)2-(lauroyl)-lipid IVA + holo-[acyl-carrier protein] <=> a dodecanoyl-[acp] + (KDO)2-lipid IVA  (intracellular)
   Genes: MELS_0083 or MELS_0925

10. CMP-3-deoxy-D-manno-oct-2-ulosonate:(KDO)-lipid IVA 3-deoxy-D-manno-oct-2-ulosonate transferase (MNXR3620_i), EC 2.4.99.13
   H(+) + CMP + (KDO)2-lipid IVA <=> (KDO)-lipid IVA + CMP-3-deoxy-D-manno-octulosonate  (intracellular)
   Genes: MELS_0089

11. CMP-3-deoxy-D-manno-oct-2-ulosonate:lipid IVA 3-deoxy-D-manno-oct-2-ulosonate transferase (MNXR3619_i), EC 2.4.99.12
   H(+) + (KDO)-lipid IVA + CMP <=> lipid IVA(4-) + CMP-3-deoxy-D-manno-octulosonate  (intracellular)
   Genes: MELS_0089

12. ATP:2,3,2',3'-tetrakis(3-hydroxytetradecanoyl)-D-glucosaminyl-beta-D-1,6-glucosaminyl-alpha-phosphate 4-O'-phosphotransferase (MNXR5010_i), EC 2.7.1.130
   H(+) + lipid IVA(4-) + ADP <=> lipid A disaccharide + ATP  (intracellular)
   Genes: MELS_0088

13. UDP-2,3-bis(3-hydroxytetradecanoyl)glucosamine:2,3-bis-(3-hydroxytetradecanoyl)-alpha-D-glucosaminyl-1-phosphate 2,3-bis(3-hydroxytetradecanoyl)-glucosaminyltransferase (MNXR55674_i), EC 2.4.1.182
   H(+) + lipid A disaccharide + UDP <=> UDP-2,3-bis(3-hydroxytetradecanoyl)-D-glucosamine(2-) + lipid X(2-)  (intracellular)
   Genes: MELS_0091

14. (3R)-3-hydroxymyristoyl-[acyl-carrier protein]:UDP-3-O-[(3R)-3-hydroxymyristoyl]-alpha-D-glucosamine N-acetyltransferase (MNXR36061_i), EC 2.3.1.191
   UDP-2,3-bis(3-hydroxytetradecanoyl)-D-glucosamine(2-) + holo-[acyl-carrier protein] <=> (3R)-3-Hydroxytetradecanoyl-[acyl-carrier protein] + UDP-3-O-[(3R)-3-hydroxytetradecanoyl]-D-glucosamine(1-)  (intracellular)
   Genes: MELS_0924

15. (R)-3-Hydroxytetradecanoly-[acyl-carrier-protein]:UDP-N-acetyl-glucosamine 3-O-(3-hydroxytetradecanoyl)transferase (MNXR36064_i), EC 2.3.1.129
   UDP-3-O-[(3R)-3-hydroxytetradecanoyl]-N-acetyl-alpha-D-glucosamine + holo-[acyl-carrier protein] <=> (3R)-3-Hydroxytetradecanoyl-[acyl-carrier protein] + UDP-N-acetyl-alpha-D-glucosamine(2-)  (intracellular)
   Genes: MELS_0093

16. UDP-3-O-[(3R)-3-hydroxymyristoyl]-N-acetylglucosamine amidohydrolase (MNXR56025_i), EC 3.5.1.108
   H2O + UDP-3-O-[(3R)-3-hydroxytetradecanoyl]-N-acetyl-alpha-D-glucosamine <=> UDP-3-O-[(3R)-3-hydroxytetradecanoyl]-D-glucosamine(1-) + acetate  (intracellular)
   Genes: MELS_0095

17. D-glycero-alpha-D-manno-heptose 1,7-bisphosphate 7-phosphohydrolase (MNXR9056_i), EC 3.1.3.83
   H2O + D-glycero-alpha-D-manno-heptose 1,7-bisphosphate <=> D-glycero-alpha-D-manno-heptose 1-phosphate + phosphate  (intracellular)
   Genes: MELS_1175

18. D-glycero-alpha-D-manno-heptose 7-phosphate aldose-ketose-isomerase (MNXR19003_i), EC 5.3.1.28
   sedoheptulose 7-phosphate(2-) <=> D-glycero-alpha-D-manno-heptose 7-phosphate  (intracellular)
   Genes: MELS_0706

Genes: MELS_0087, MELS_0084, MELS_0088, MELS_0091, MELS_0706, MELS_1175, MELS_1173, MELS_0083, MELS_0925, MELS_0089, MELS_1174, MELS_0086, MELS_0924, MELS_0095, MELS_0093